KBase model GCF_000445425.4: genome-scale metabolic model of Borrelia miyamotoi LB-2001

The model has 700 reactions, 698 metabolites and 240 genes. Metabolites by compartment: cytosol 632, extracellular space 66.
The model file names no subsystems; reactions are grouped by the subsystem or pathway that their identifiers have in BiGG, VMH, KEGG or MetaCyc, so a group may be only a fragment of its pathway.

Subsystems (reactions, genes):
- Reactions with no subsystem: 143, 110
- Exchange and demand reactions: 67, 0
- Transport: 35, 13
- Pyrimidine metabolism: 31, 15
- Glycerophospholipid metabolism: 30, 6
- Purine metabolism: 28, 14
- Transport, Inner Membrane: 21, 17
- Porphyrin and chlorophyll metabolism: 17, 1
- Lipopolysaccharide biosynthesis: 16, 0
- Histidine metabolism: 13, 0
- Pantothenate and CoA biosynthesis: 12, 5
- Ubiquinone and other terpenoid-quinone biosynthesis: 12, 0
- Terpenoid backbone biosynthesis: 10, 6
- Glycolysis / Gluconeogenesis: 10, 9
- Lipopolysaccharide Biosynthesis / Recycling: 10, 0
- Amino sugar and nucleotide sugar metabolism: 9, 8
- Valine, leucine and isoleucine degradation: 9, 1
- Riboflavin metabolism: 9, 0
- Nicotinate and nicotinamide metabolism: 8, 4
- Phenylalanine, tyrosine and tryptophan biosynthesis: 8, 0
- Glycine, serine and threonine metabolism: 7, 1
- Fatty acid elongation: 6, 1
- Arginine and proline metabolism: 6, 2
- Pentose phosphate pathway: 6, 5
- Alanine, aspartate and glutamate metabolism: 6, 1
- Peptidoglycan biosynthesis: 5, 3
- Cysteine and methionine metabolism: 5, 3
- Oxidative Phosphorylation: 5, 3
- Inorganic Ion Transport and Metabolism: 5, 4
- Lysine biosynthesis: 5, 0
- Fatty acid biosynthesis: 5, 2
- Cofactor and Prosthetic Group Biosynthesis: 5, 1
- Folate biosynthesis: 5, 0
- Pentose and glucuronate interconversions: 4, 2
- Starch and sucrose metabolism: 4, 2
- One carbon pool by folate: 4, 1
- Propanoate metabolism: 4, 2
- Pyruvate metabolism: 4, 1
- Glyoxylate and dicarboxylate metabolism: 4, 1
- Nitrogen metabolism: 4, 0
- Valine, leucine and isoleucine biosynthesis: 4, 0
- Tryptophan metabolism: 4, 0
- Streptomycin biosynthesis: 4, 0
- Fructose and mannose metabolism: 3, 3
- D-Glutamine and D-glutamate metabolism: 3, 3
- Aminobenzoate degradation: 3, 0
- Thiamine metabolism: 3, 0
- D-Arginine and D-ornithine metabolism: 3, 0
- glycerol-3-phosphate to cytochrome bo oxidase electron transfer: 2, 1
- Vitamin B6 metabolism: 2, 1
- Taurine and hypotaurine metabolism: 2, 2
- Fatty Acid Degradation: 2, 1
- Carbon fixation in photosynthetic organisms: 2, 1
- Synthesis and degradation of ketone bodies: 2, 1
- Glutathione metabolism: 2, 2
- D-Alanine metabolism: 2, 1
- long-chain fatty acid activation: 2, 2
- Alternate Carbon Metabolism: 2, 1
- Citrate cycle (TCA cycle): 2, 0
- Tyrosine metabolism: 2, 0
- Benzoate degradation: 2, 0
- Ascorbate and aldarate metabolism: 2, 0
- Lipid A-core biosynthesis (E. coli K-12): 2, 0
- superpathway of chorismate metabolism: 2, 0
- beta-Alanine metabolism: 2, 0
- Phenylalanine metabolism: 2, 0
- Fatty Acid Metabolism: 2, 0
- S-adenosyl-L-methionine cycle I: 1, 1
- Transport, Vacuolar: 1, 0
- glycerol degradation I: 1, 1
- Galactose metabolism: 1, 1
- superoxide radicals degradation: 1, 1
- Lysine degradation: 1, 0
- Methane metabolism: 1, 1
- rubber biosynthesis: 1, 1
- heterolactic fermentation: 1, 1
- Transport, extracellular: 1, 1
- Butanoate metabolism: 1, 2
- aerobic respiration I (cytochrome c): 1, 1
- Glycerolipid metabolism: 1, 1
- Channel-type facilitator: 1, 2
- Nucleotide Metabolism: 1, 1
- pentose phosphate pathway (oxidative branch) I: 1, 1
- Fatty acid activation: 1, 2
- Nucleotide Salvage Pathway: 1, 0
- Xylene degradation: 1, 0
- Valine, leucine, and isoleucine metabolism: 1, 0
- D-arabinose degradation II: 1, 0
- Citric Acid Cycle: 1, 0
- hydrogen oxidation II (aerobic, NAD): 1, 0
- L-malate degradation I: 1, 0
- Sulfur metabolism: 1, 0
- Nucleotides and nucleic acids: 1, 0
- Teichoic acid biosynthesis: 1, 0
- superpathway of phospholipid biosynthesis I (bacteria): 1, 0
- Central Metabolism: 1, 0
- superpathway of branched chain amino acid biosynthesis: 1, 0
- Cell Envelope Biosynthesis: 1, 0
- Membrane Lipid Metabolism: 1, 0
- L-lysine biosynthesis I: 1, 0
- Fatty acid synthesis: 1, 0
- Threonine and Lysine Metabolism: 1, 0
- Biosynthesis of vancomycin group antibiotics: 1, 0
- Alanine and Aspartate Metabolism: 1, 0
- UTP and CTP dephosphorylation II: 1, 0

Biomass reaction GramNegativeBiomass auto biomass: 35.5403 H2O + 40.1102 ATP + 0.00309647 NAD + 0.00309647 NADP + 0.00309647 CoA + 0.00309647 FAD + 0.00309647 Pyridoxal phosphate + 0.00309647 S-Adenosyl-L-methionine + 0.219088 L-Glutamate + 0.00309647 Heme + 0.00309647 Mn2+ + 0.50987 Glycine + 0.00309647 Zn2+ + 0.427934 L-Alanine + 0.135407 GTP + 0.285438 L-Lysine + 0.200831 L-Aspartate + 0.00309647 GSH + 0.00309647 Sulfate + 0.246697 L-Arginine + 0.0841036 CTP + 0.219088 L-Glutamine + 0.179456 L-Serine + 0.00309647 TPP + 0.00309647 Cu2+ + 0.127801 L-Methionine + 0.0908319 UTP + 0.00309647 Ca2+ + 0.0472019 L-Tryptophan + 0.154519 L-Phenylalanine + 0.120677 L-Tyrosine + 0.0761465 L-Cysteine + 0.00309647 Tetrahydrofolate + 0.00309647 Cl- + 0.375389 L-Leucine + 0.0228505 dATP + 0.00309647 Putrescine + 0.0792636 L-Histidine + 0.184355 L-Proline + 0.200831 L-Asparagine + 0.00309647 Co2+ + 0.352233 L-Valine + 0.211073 L-Threonine + 0.00309647 Calomide + 0.00309647 10-Formyltetrahydrofolate + 0.00309647 K+ + 0.00309647 Riboflavin + 0.00919789 dGTP + 0.00309647 Mg + 0.00309647 Spermidine + 0.241799 L-Isoleucine + 0.00309647 5-Methyltetrahydrofolate + 0.00919789 dCTP + 0.0228505 TTP + 0.00309647 Siroheme + 0.0250106 Bactoprenyl diphosphate + 0.00309647 Fe2+ + 0.00309647 fe3 + 0.00309647 ACP + 0.00309647 2-Demethylmenaquinone 8 + 0.0250106 core oligosaccharide lipid A + 0.00309647 Menaquinone 8 + 0.010648 phosphatidylethanolamine dioctadecanoyl + 0.010648 Phosphatidylglycerol dioctadecanoyl + 0.00309647 Ubiquinone-8 + 0.0250106 Peptidoglycan polymer (n subunits) + 0.010648 Diisoheptadecanoylphosphatidylethanolamine + 0.010648 Dianteisoheptadecanoylphosphatidylethanolamine + 0.010648 Diisoheptadecanoylphosphatidylglycerol + 0.010648 Dianteisoheptadecanoylphosphatidylglycerol + 0.010648 Stearoylcardiolipin (B. subtilis) + 0.010648 Isoheptadecanoylcardiolipin (B. subtilis) + 0.010648 Anteisoheptadecanoylcardiolipin (B. subtilis) + Protein biosynthesis + DNA replication + RNA transcription => 40 ADP + 39.9969 Phosphate + 0.484615 PPi + 40 H+ + 0.00309647 Dimethylbenzimidazole + 0.00309647 Cobinamide + Biomass + 0.00309647 apo-ACP + 0.0250106 Peptidoglycan polymer (n-1 subunits)